One subsystem of Gut microbiome atlas model msp_0203, a genome-scale metabolic model of Negativibacillus massiliensis (metagenomic species pangenome msp_0203): 14 reactions.
The model file names no subsystems; reactions are grouped by the subsystem or pathway that their identifiers have in BiGG, VMH, KEGG or MetaCyc, so a group may be only a fragment of its pathway.

1. L-2-Aminoadipate:2-oxoglutarate aminotransferase, EC 2.6.1.39
   2-Oxoglutarate + L-2-Aminoadipate ⇌ L-Glutamate + 2-Oxoadipate  (cytosol)

2. Acetyl-L,L-diaminopimelate aminotransferase, EC 2.6.1.-
   2-Oxoglutarate + N-acetyl-LL-2,6-diaminopimelate ⇌ L-Glutamate + L-2-Acetamido-6-oxopimelate  (cytosol)

3. N-Succinyl-L-2,6-diaminoheptanedioate:2-ocoglytarate, EC 2.6.1.17
   2-Oxoglutarate + N-Succinyl-L-2,6-diaminopimelate ⇌ L-Glutamate + N-Succinyl-L-2-amino-6-oxopimelate  (cytosol)

4. Acetyl-CoA:L-2,3,4,5-tetrahydrodipicolinate N2-acetyltransferase, EC 2.3.1.89
   H2O + Acetyl-CoA + tetrahydrodipicolinate ⇌ CoA + L-2-Acetamido-6-oxopimelate  (cytosol)

5. N6-Acetyl-LL-2,6-diaminoheptanedioate amidohydrolase, EC 3.5.1.47
   H2O + N-acetyl-LL-2,6-diaminopimelate → Acetate + LL-2,6-Diaminopimelate  (cytosol)

6. N-Succinyl-LL-2,6-diaminoheptanedioate amidohydrolase, EC 3.5.1.18
   H2O + N-Succinyl-L-2,6-diaminopimelate ⇌ Succinate + LL-2,6-Diaminopimelate  (cytosol)

7. LL-2,6-Diaminoheptanedioate 2-epimerase, EC 5.1.1.7
   LL-2,6-Diaminopimelate ⇌ meso-2,6-Diaminopimelate  (cytosol)

8. meso-2,6-Diaminoheptanedioate carboxy-lyase, EC 4.1.1.20
   H+ + meso-2,6-Diaminopimelate → CO2 + L-Lysine  (cytosol)

9. N6-(L-1,3-Dicarboxypropyl)-L-lysine:NAD+ oxidoreductase, EC 1.5.1.7
   NADH + 2-Oxoglutarate + L-Lysine + H+ → H2O + NAD + Saccharopine  (cytosol)

10. meso-2,6-diaminoheptanedioate:NADP+ oxidoreductase (deaminating), EC 1.4.1.16
   H2O + NADP + meso-2,6-Diaminopimelate ⇌ NADPH + NH3 + H+ + L-2-Amino-6-oxopimelate  (cytosol)

11. UDP-N-acetylmuramoyl-L-alanyl-D-glutamate:meso-2,6-, EC 6.3.2.13
   ATP + meso-2,6-Diaminopimelate + UDP-N-acetylmuramoyl-L-alanyl-D-glutamate → ADP + Phosphate + H+ + UDP-N-acetylmuramoyl-L-alanyl-D-gamma-glutamyl-meso-2-6-diaminopimelate  (cytosol)

12. UDP-N-acetylmuramoyl-L-alanyl-D-glutamyl-meso-2,6-, EC 6.3.2.10, 6.3.2.15
   ATP + Ala-Ala + UDP-N-acetylmuramoyl-L-alanyl-D-gamma-glutamyl-meso-2-6-diaminopimelate → ADP + Phosphate + H+ + UDP-N-acetylmuramoyl-L-alanyl-D-glutamyl-6-carboxy-L-lysyl-D-alanyl- D-alanine  (cytosol)

13. 2,3,4,5-Tetrahydrodipicolinate:NAD+ oxidoreductase, EC 1.3.1.26
   NAD + tetrahydrodipicolinate ⇌ NADH + H+ + Dihydrodipicolinate  (cytosol)

14. 2,3,4,5-Tetrahydrodipicolinate:NADP+ oxidoreductase, EC 1.3.1.26
   NADP + tetrahydrodipicolinate ⇌ NADPH + H+ + Dihydrodipicolinate  (cytosol)

Subsystem: Lysine biosynthesis